Lactobacillus_reuteri_MM4_1A_ (opencobra/cobratoolbox): Arginine and Proline Metabolism
Organism: Limosilactobacillus reuteri MM4-1A
13 reactions and 10 genes.

1. amidase (AMID), EC 3.5.1.4
   H2O + 4-Guanidinobutanamide -> 4-Guanidinobutanoate + Ammonium  (cytosol)
   Genes: 548485.3.peg.1669

2. amidase (AMID2), EC 3.5.1.11, 3.5.1.4
   H2O + 2-Phenylacetamide -> Ammonium + phenylacetate  (cytosol)
   Genes: 548485.3.peg.1669

3. amidase (AMID4), EC 3.5.1.4
   H2O + Acetamide -> acetate + Ammonium  (cytosol)
   Genes: 548485.3.peg.1669

4. amidase (AMID5), EC 3.5.1.4
   H2O + Acrylamide -> Ammonium + acrylate  (cytosol)
   Genes: 548485.3.peg.1669

5. Arginine deiminase (ARGDA)
   H2O + L-argininium(1+) -> Ammonium + L-citrulline  (cytosol)
   Genes: 548485.3.peg.620

6. Carbamate kinase (CBMK)
   CO2 + ATP + Ammonium -> 2 H+ + ADP + Carbamoyl phosphate  (cytosol)
   Genes: 548485.3.peg.603

7. L-erythro-4-Hydroxyglutamate:2-oxoglutarate aminotransferase (EHGLAT), EC 2.6.1.23
   2-Oxoglutarate + erythro-4-hydroxy-L-glutamate(1-) -> L-glutamate(1-) + 4-hydroxy-2-oxoglutarate(2-)  (cytosol)
   Genes: 548485.3.peg.356 or 548485.3.peg.373

8. glutamate 5-kinase (GLU5K), EC 2.7.2.11
   L-glutamate(1-) + ATP -> ADP + L-Glutamate 5-phosphate  (cytosol)
   Genes: 548485.3.peg.1670

9. Glutamate-5-semialdehyde dehydrogenase, reversible (G5SDr)
   H+ + NADPH + L-Glutamate 5-phosphate <-> NADP+ + phosphate + L-Glutamate 5-semialdehyde  (cytosol)
   Genes: 548485.3.peg.1671

10. methylthioadenosine nucleosidase (MTAN), EC 3.2.2.16, 3.2.2.9
   H2O + 5-Methylthioadenosine -> Adenine + 5-Methylthio-D-ribose  (cytosol)
   Genes: 548485.3.peg.996

11. ornithine transaminase (ORNTA), EC 2.6.1.13
   2-Oxoglutarate + Ornithine -> L-glutamate(1-) + L-Glutamate 5-semialdehyde  (cytosol)

12. L-ProlineNADP+ 5-oxidoreductase (P5CRyr)
   NADP+ + L-proline <-> 2 H+ + NADPH + 1-Pyrroline-5-carboxylate  (cytosol)
   Genes: 548485.3.peg.1672 or 548485.3.peg.309

13. L-ProlineNAD+ 5-oxidoreductase (PRO1x), EC 1.5.1.2, 1.5.99.8
   NAD+ + L-proline -> 2 H+ + NADH + 1-Pyrroline-5-carboxylate  (cytosol)
   Genes: 548485.3.peg.1672 or 548485.3.peg.309